Cardiolipin Biosynthesis CL(16:1(9Z)/18:1(9Z)/22:5(7Z,10Z,13Z,16Z,19Z)/22:6(4Z,7Z,10Z,13Z,16Z,19Z)) (SMP0284495)

Organism: Mus musculus
Category: Metabolite Pathway / Metabolic

Reactions among these elements
1. Dihydroxyacetone phosphate + NADH => Glycerol 3-phosphate + NAD; catalysed by Glycerol-3-phosphate dehydrogenase [NAD(+)], cytoplasmic (Gpd1)
2. LysoPA(16:1(9Z)/0:0) + Oleoyl-CoA => PA(16:1(9Z)/18:1(9Z)) + Coenzyme A; catalysed by 1-Acyl-sn-glycerol-3-phosphate acyltransferase epsilon (Agpat5)
3. Cytidine triphosphate + PA(16:1(9Z)/18:1(9Z)) => Pyrophosphate + CDP-DG(16:1(9Z)/18:1(9Z)); catalysed by Phosphatidate cytidylyltransferase 2 (Cds2)
4. CDP-DG(16:1(9Z)/18:1(9Z)) + Glycerol 3-phosphate => PGP(16:1(9Z)/18:1(9Z)) + Cytidine monophosphate; catalysed by CDP-diacylglycerol--glycerol-3-phosphate 3-phosphatidyltransferase, mitochondrial (Pgs1)

Proteins
Glycerol-3-phosphate dehydrogenase [NAD(+)], cytoplasmic (Gpd1, P13707); Glycerol-3-phosphate dehydrogenase [NAD(+)], cytoplasmic (Gpd1, Q5DTS5); 1-Acyl-sn-glycerol-3-phosphate acyltransferase epsilon (Agpat5, Q9D1E8); 1-acyl-sn-glycerol-3-phosphate acyltransferase epsilon (Agpat5, Q8CGN6); Phosphatidate cytidylyltransferase 2 (Cds2, Q99L43); Phosphatidate cytidylyltransferase 2 (Cds2, Q6NSU1); CDP-diacylglycerol--glycerol-3-phosphate 3-phosphatidyltransferase, mitochondrial (Pgs1, Q8BHF7); CDP-diacylglycerol--glycerol-3-phosphate 3-phosphatidyltransferase, mitochondrial (Pgs1, Q8R4R7); Phosphatidylglycerophosphatase and protein-tyrosine phosphatase 1 (Ptpmt1, Q66GT5); Phosphatidylglycerophosphatase and protein-tyrosine phosphatase 1 (Ptpmt1, Q9D622); Glycerol-3-phosphate acyltransferase; Cardiolipin synthase

Genes in the diagram
Gpam, Crls1

Metabolites
CDP-DG(16:1(9Z)/18:1(9Z)); CDP-DG(22:5(7Z,10Z,13Z,16Z,19Z)/22:6(4Z,7Z,10Z,13Z,16Z,19Z)); Coenzyme A; Cytidine monophosphate; Cytidine triphosphate; Dihydroxyacetone phosphate; Glycerol 3-phosphate; Hydrogen Ion; LysoPA(16:1(9Z)/0:0); NAD; NADH; Oleoyl-CoA; PA(16:1(9Z)/18:1(9Z)); PG(16:0/16:0); PGP(16:1(9Z)/18:1(9Z)); Phosphate; Pyrophosphate; Water

Description
Cardiolipin (CL) is an important component of the inner mitochondrial membrane where it constitutes about 20% of the total lipid composition. It is essential for the optimal function of numerous enzymes that are involved in mitochondrial energy metabolism (Wikipedia). Cardiolipin biosynthesis occurs mainly in the mitochondria, but there also exists an alternative synthesis route for CDP-diacylglycerol that takes place in the endoplasmic reticulum. This second route may supplement this pathway. All membrane-localized enzymes are coloured dark green in the image. First, dihydroxyacetone phosphate (or glycerone phosphate) from glycolysis is used by the cytosolic enzyme glycerol-3-phosphate dehydrogenase [NAD(+)] to synthesize sn-glycerol 3-phosphate. Second, the mitochondrial outer membrane enzyme glycerol-3-phosphate acyltransferase esterifies an acyl-group to the sn-1 position of sn-glycerol 3-phosphate to form 1-acyl-sn-glycerol 3-phosphate (lysophosphatidic acid or LPA). Third, the enzyme 1-acyl-sn-glycerol-3-phosphate acyltransferase converts LPA into phosphatidic acid (PA or 1,2-diacyl-sn-glycerol 3-phosphate) by esterifying an acyl-group to the sn-2 position of the glycerol backbone. PA is then transferred to the inner mitochondrial membrane to continue cardiolipin synthesis. Fourth, magnesium-dependent phosphatidate cytidylyltransferase catalyzes the conversion of PA into CDP-diacylglycerol. Fifth, CDP-diacylglycerol--glycerol-3-phosphate 3-phosphatidyltransferase synthesizes phosphatidylglycerophosphate (PGP). Sixth, phosphatidylglycerophosphatase and protein-tyrosine phosphatase dephosphorylates PGP to form phosphatidylglycerol (PG). Last, cardiolipin synthase catalyzes the synthesis of cardiolipin by transferring a phosphatidyl group from a second CDP-diacylglycerol to PG. It requires a divalent metal cation cofactor.

References
PMID 3027100, PMID 3755721, PMID 3015943, PMID 1721057, PMID 16682971, PMID 16141072